Path2Models BMID000000141279: Biosynthesis of unsaturated fatty acids
Organism: Melissococcus plutonius (strain DAT561)
5 reactions and 7 genes.
The model assigns no subsystems; reactions are grouped by the KEGG pathway of their KEGG reaction, so a group may be only a fragment of its pathway. Arrows are two-way because the pipeline did not curate directions.

- H(+) + NADH(2-) + (2E)-Octadecenoyl-[acp] ⇌ Octadecanoyl-[acyl-carrier protein] + NAD(+) in the intracellular. R07765 (EC 1.3.1.93), encoded by MPD5_0100.
- H2O + (2E)-Octadecenoyl-[acp] ⇌ 3-Hydroxyoctadecanoyl-[acp] in the intracellular. R07764 (EC 4.2.1.134), encoded by MPD5_0102 or MPD5_1341.
- H(+) + 3-Oxostearoyl-[acp] + NADPH ⇌ 3-Hydroxyoctadecanoyl-[acp] + NADP(+) in the intracellular. R07763 (EC 1.1.1.100), encoded by MPD5_1031 or MPD5_1344.
- H(+) + 3-oxooctadecanoyl-CoA(4-) + NADPH ⇌ 3-hydroxyoctadecanoyl-CoA(4-) + NADP(+) in the intracellular. R07759 (EC 1.1.1.-, 1.1.1.211, 1.1.1.330), encoded by MPD5_1031 or MPD5_1344.
- CO(2) + 3-Oxostearoyl-[acp] + holo-[acyl-carrier protein] ⇌ carboxyacetyl-[acyl-carrier protein] + palmitoyl-[acyl-carrier protein] in the intracellular. R07762 (EC 2.3.1.179, 2.3.1.199, 2.3.1.41), encoded by MPD5_0101 or MPD5_1343.

Genes: MPD5_0100, MPD5_0102, MPD5_1341, MPD5_0101, MPD5_1343, MPD5_1031, MPD5_1344